Cardiolipin Biosynthesis CL(11:0/a-13:0/20:0/i-20:0) (SMP0185813)

Organism: Homo sapiens
Category: Metabolite Pathway / Metabolic

Summary:
Cardiolipin (CL) is an important component of the inner mitochondrial membrane where it constitutes about 20% of the total lipid composition. It is essential for the optimal function of numerous enzymes that are involved in mitochondrial energy metabolism (Wikipedia). Cardiolipin biosynthesis occurs mainly in the mitochondria, but there also exists an alternative synthesis route for CDP-diacylglycerol that takes place in the endoplasmic reticulum. This second route may supplement this pathway. All membrane-localized enzymes are coloured dark green in the image. First, dihydroxyacetone phosphate (or glycerone phosphate) from glycolysis is used by the cytosolic enzyme glycerol-3-phosphate dehydrogenase [NAD(+)] to synthesize sn-glycerol 3-phosphate. Second, the mitochondrial outer membrane enzyme glycerol-3-phosphate acyltransferase esterifies an acyl-group to the sn-1 position of sn-glycerol 3-phosphate to form 1-acyl-sn-glycerol 3-phosphate (lysophosphatidic acid or LPA). Third, the enzyme 1-acyl-sn-glycerol-3-phosphate acyltransferase converts LPA into phosphatidic acid (PA or 1,2-diacyl-sn-glycerol 3-phosphate) by esterifying an acyl-group to the sn-2 position of the glycerol backbone. PA is then transferred to the inner mitochondrial membrane to continue cardiolipin synthesis. Fourth, magnesium-dependent phosphatidate cytidylyltransferase catalyzes the conversion of PA into CDP-diacylglycerol. Fifth, CDP-diacylglycerol--glycerol-3-phosphate 3-phosphatidyltransferase synthesizes phosphatidylglycerophosphate (PGP). Sixth, phosphatidylglycerophosphatase and protein-tyrosine phosphatase dephosphorylates PGP to form phosphatidylglycerol (PG). Last, cardiolipin synthase catalyzes the synthesis of cardiolipin by transferring a phosphatidyl group from a second CDP-diacylglycerol to PG. It requires a divalent metal cation cofactor.

References:
PMID 16678169, PMID 21173190, PMID 22409430, PMID 18238778, PMID 24549054, PMID 7772607, PMID 14702039, PMID 17974005